One subsystem of GCF_964251955.1 (pascalaldo/bigg_models_data), a genome-scale metabolic model of an organism or community that the file does not name: 4 reactions and 3 genes.
The model file names no subsystems; reactions are grouped by the subsystem or pathway that their identifiers have in BiGG, VMH, KEGG or MetaCyc, so a group may be only a fragment of its pathway.

reaction | equation | compartment | EC | gene rule | PMID
Dihydrodipicolinate reductase (NADH) reversible | 2,3-Dihydrodipicolinate + H+ + NADH → NAD+ + 2,3,4,5-Tetrahydrodipicolinate | cytosol | 1.3.1.26 | CLOINNGCF_964251955_02985 | -
L-2,3,4,5-tetrahydrodipicolinate N2-acetyltransferase | Acetyl-CoA + H2O + 2,3,4,5-Tetrahydrodipicolinate ⇌ CoA + N-Acetyl-L-2-amino-6-oxopimelate | cytosol | 2.3.1.-, 2.3.1.89 | CLOINNGCF_964251955_02980 | -
E N-acetyl-L,L-diaminopimelate aminotransferase | L-Glutamate + N-Acetyl-L-2-amino-6-oxopimelate ⇌ 2-Oxoglutarate + N6-Acetyl-LL-2,6-diaminoheptanedioate | cytosol | 2.6.1.- | - | -
N-acetyl-L,L-diaminopimelate deacetylase | H2O + N6-Acetyl-LL-2,6-diaminoheptanedioate ⇌ LL-2,6-Diaminoheptanedioate + Acetate | cytosol | 3.5.1.47 | CLOINNGCF_964251955_03010 | -

Subsystem: Lysine biosynthesis